Butanoate metabolism in Acinetobacter baumannii AB 908 12
Subsystem of AGORA2 Acinetobacter baumannii AB 908 12, a genome-scale metabolic model of Acinetobacter baumannii AB 908 12, version 2.01. It holds 12 reactions and 24 genes.

1. Acetyl-CoA:acetoacetyl-CoA transferase, reversible (ACACCTr), EC 2.8.3.8
   Acetoacetyl-CoA + Acetate <-> Acetoacetate + Acetyl-CoA  (cytosol)
   Genes: B762_RS0117310 and unknown gene

2. acetoin dehydrogenase complex (ACTNDH), EC 2.3.1.190
   (R)-Acetoin + CoA + NAD+ <-> Acetaldehyde + Acetyl-CoA + H+ + NADH  (cytosol)
   Genes: B762_RS0117145 and B762_RS0117150 and B762_RS0117155 and B762_RS0117140

3. Acetyl-CoA:butyrate-CoA transferase, reversible (BUTCTr), EC 2.8.3.8
   Acetate + Butanoyl-CoA <-> Acetyl-CoA + Butyrate  (cytosol)
   Genes: B762_RS0117310 and unknown gene

4. acyl-CoA dehydrogenase (hexanoyl-CoA) (ACOAD2), EC 1.3.8.1
   H+ + trans-Hex-2-enoyl-CoA + NADH <-> Hexanoyl-CoA (n-C6:0CoA) + NAD+  (cytosol)
   Genes: B762_RS0107530 or B762_RS0112305 or B762_RS0112460 or B762_RS0114315 or B762_RS0114030 or B762_RS0115715

5. R R butanediol dehydrogenase (BTDD_RR), EC 1.1.1.4
   R R 2 3 Butanediol + NAD+ <-> (R)-Acetoin + H+ + NADH  (cytosol)
   Genes: B762_RS0117165

6. Hydroxymethylglutaryl-CoA lyase (HMGL), EC 4.1.3.4
   Hydroxymethylglutaryl-CoA -> Acetoacetate + Acetyl-CoA  (cytosol)
   Genes: B762_RS0104455

7. malate decarboxylating oxidoreductase (decarboxylating) (MALDDH), EC 1.1.1.83
   D-Malate + NAD+ -> CO2 + NADH + Pyruvate  (cytosol)
   Genes: B762_RS0117340 and B762_RS0117340

8. acetoacetyl-CoA reductase reversible (PHPB2i)
   Acetoacetyl-CoA + H+ + NADPH -> (S)-3-hydroxybutanoyl-CoA(4-) + NADP+  (cytosol)
   Genes: B762_RS0104385

9. (S)-3-Hydroxybutanoyl-coa[c] 3-epimerase (3HBCOAE), EC 5.1.2.3
   (S)-3-hydroxybutanoyl-CoA(4-) <-> (R)-3-hydroxybutanoyl-CoA(4-)  (cytosol)
   Genes: B762_RS0109070 or B762_RS0102730

10. (S,S)-Butane-2,3-diol:NAD+ oxidoreductase (SBTDOX), EC 1.1.1.76
   (S,S)-2,3-Butanediol + NAD+ <-> (S)-Acetoin + H+ + NADH  (cytosol)
   Genes: B762_RS0117165 or B762_RS0117160

11. acyl-CoA dehydrogenase (butanoyl-CoA) (ACOAD1), EC 1.3.8.1
   crotonoyl-CoA(4-) + H+ + NADH <-> Butanoyl-CoA + NAD+  (cytosol)
   Genes: (B762_RS0114030 or B762_RS0115715 or B762_RS0107530 or B762_RS0112305 or B762_RS0114315 or B762_RS0112460) or (B762_RS0102140 or B762_RS0104400 or B762_RS0112420 or B762_RS0111215 or B762_RS0104340)

12. acyl-CoA dehydrogenase (butanoyl-CoA) (ACOAD1fi)
   Butanoyl-CoA + FAD -> crotonoyl-CoA(4-) + FADH2  (cytosol)
   Genes: B762_RS0104475

Genes: B762_RS0109070, B762_RS0102730, B762_RS0117310, B762_RS0114030, B762_RS0115715, B762_RS0107530, B762_RS0112305, B762_RS0114315, B762_RS0112460, B762_RS0102140, B762_RS0104400, B762_RS0112420, B762_RS0111215, B762_RS0104340, B762_RS0104475, B762_RS0117145, B762_RS0117150, B762_RS0117155, B762_RS0117140, B762_RS0117165, B762_RS0104455, B762_RS0117340, B762_RS0104385, B762_RS0117160